Vitamin B12 metabolism in Bacillus cereus MSX A12
Subsystem of AGORA2 Bacillus cereus MSX A12, a genome-scale metabolic model of Bacillus cereus MSX A12, version 2.01. It holds 12 reactions and 10 genes.

reaction | equation | compartment | EC | gene rule | PMID
Cobinamide adenyltransferase | ATP + Cobinamide + H+ ⇌ Adenosyl cobinamide + triphosphate(5-) | cytosol | 2.5.1.17 | - | -
Adenosyl cobinamide kinase | Adenosyl cobinamide + ATP → Adenosyl cobinamide phosphate + ADP + H+ | cytosol | 2.7.1.156 | - | -
Adenosyl cobinamide phosphate guanyltransferase | Adenosyl cobinamide phosphate + GTP + H+ → Adenosine-GDP-cobinamide + Diphosphate | cytosol | 2.7.1.156 | - | -
Adenosylcobalamin 5-phosphate synthase | Adenosine-GDP-cobinamide + N1-(alpha-D-ribosyl)-5,6-dimethylbenzimidazole → Adenosylcobalamin + GMP + H+ | cytosol | 3.1.3.73 | - | -
precorrin-5 C1-methyltransferase | S-Adenosyl-L-methionine + cobalt-precorrin 5 + H2O → Acetaldehyde + S-Adenosyl-L-homocysteine + cobalt-precorrin 6 + H+ | cytosol | 2.1.1.- | WP_000428846.1 or II7_RS14980 | -
S adenosyl L methionine precorrin 1 C methyltransferase | S-Adenosyl-L-methionine + Precorrin 1 ⇌ S-Adenosyl-L-homocysteine + dihydrosirohydrochlorin | cytosol | - | II7_RS13910 or II7_RS10605 | -
S adenosyl L methionine uroporphyrinogen III C methyltransferase | S-Adenosyl-L-methionine + Uroporphyrinogen III ⇌ S-Adenosyl-L-homocysteine + H+ + Precorrin 1 | cytosol | - | II7_RS10605 or II7_RS13910 | -
sirohydrochlorin dehydrogenase (NAD) | dihydrosirohydrochlorin + NAD+ → H+ + NADH + sirohydrochlorin | cytosol | 1.3.1.76, 2.1.1.107 | 1053221.3.2143_2.peg or 1053221.3.2145_1.peg or 1053221.3.2810_1.peg or 1053221.3.2812_2.peg | -
sirohydrochlorin ferrochelatase | Fe2+ + sirohydrochlorin → 3 H+ + Siroheme | cytosol | 2.1.1.107, 1.3.1.76, 4.99.1.4 | - | -
Oxygen Independent coproporphyrinogen-III oxidase | 2 S-Adenosyl-L-methionine + Coproporphyrinogen III → 2 CO2 + 2 5-Deoxyadenosine + 2 L-methionine + Protoporphyrinogen IX | cytosol | 1.3.99.22 | II7_RS16535 | -
cob(I)yrinic acid a,c-diamide adenosyltransferase | ATP + Cob(I)yrinate a,c diamide + H+ → Adenosyl cobyrinate diamide + triphosphate(5-) | cytosol | 2.5.1.17 | 1053221.3.2760_30.peg | -
alpha-ribazole 5-phosphate phosphatase | N1-(5-Phospho-alpha-D-ribosyl)-5,6-dimethylbenzimidazole + H2O → phosphate + N1-(alpha-D-ribosyl)-5,6-dimethylbenzimidazole | cytosol | 3.1.3.- | - | -